Cardiolipin Biosynthesis CL(8:0/12:0/13:0/21:0) (SMP0304919)

Organism: Mus musculus
Category: Metabolite Pathway / Metabolic

Description:
Cardiolipin (CL) is an important component of the inner mitochondrial membrane where it constitutes about 20% of the total lipid composition. It is essential for the optimal function of numerous enzymes that are involved in mitochondrial energy metabolism (Wikipedia). Cardiolipin biosynthesis occurs mainly in the mitochondria, but there also exists an alternative synthesis route for CDP-diacylglycerol that takes place in the endoplasmic reticulum. This second route may supplement this pathway. All membrane-localized enzymes are coloured dark green in the image. First, dihydroxyacetone phosphate (or glycerone phosphate) from glycolysis is used by the cytosolic enzyme glycerol-3-phosphate dehydrogenase [NAD(+)] to synthesize sn-glycerol 3-phosphate. Second, the mitochondrial outer membrane enzyme glycerol-3-phosphate acyltransferase esterifies an acyl-group to the sn-1 position of sn-glycerol 3-phosphate to form 1-acyl-sn-glycerol 3-phosphate (lysophosphatidic acid or LPA). Third, the enzyme 1-acyl-sn-glycerol-3-phosphate acyltransferase converts LPA into phosphatidic acid (PA or 1,2-diacyl-sn-glycerol 3-phosphate) by esterifying an acyl-group to the sn-2 position of the glycerol backbone. PA is then transferred to the inner mitochondrial membrane to continue cardiolipin synthesis. Fourth, magnesium-dependent phosphatidate cytidylyltransferase catalyzes the conversion of PA into CDP-diacylglycerol. Fifth, CDP-diacylglycerol--glycerol-3-phosphate 3-phosphatidyltransferase synthesizes phosphatidylglycerophosphate (PGP). Sixth, phosphatidylglycerophosphatase and protein-tyrosine phosphatase dephosphorylates PGP to form phosphatidylglycerol (PG). Last, cardiolipin synthase catalyzes the synthesis of cardiolipin by transferring a phosphatidyl group from a second CDP-diacylglycerol to PG. It requires a divalent metal cation cofactor.

References:
PMID 3027100, PMID 3755721, PMID 3015943, PMID 1721057, PMID 16682971, PMID 16141072